One subsystem of AGORA2 Escherichia coli P0302293 2, a genome-scale metabolic model of Escherichia coli P0302293 2, version 2.01: 1146 reactions (part 1 of 5).

1. 1,5-Diaminopentane diffusion extracellular to periplasm
   1,5-Diaminopentane [extracellular space] <-> 1,5-Diaminopentane [periplasm]

2. Lysine/Cadaverine antiporter, periplasmatic
   1,5-Diaminopentane [cytosol] + H+ [periplasm] + L-lysine [periplasm] <-> 1,5-Diaminopentane [periplasm] + H+ [cytosol] + L-lysine [cytosol]

3. L-lysine reversible transport via proton symport, periplasmatic
   H+ [periplasm] + L-lysine [periplasm] <-> H+ [cytosol] + L-lysine [cytosol]

4. L-lysine transport out via proton antiport (cytoplasm to extracellular), periplasmatic
   H+ [periplasm] + L-lysine [cytosol] -> H+ [cytosol] + L-lysine [periplasm]

5. L-lysine diffusion extracellular to periplasm
   L-lysine [extracellular space] <-> L-lysine [periplasm]

6. 1,5-Diaminopentane (cadaverine) export, periplasmatic
   1,5-Diaminopentane [cytosol] -> 1,5-Diaminopentane [periplasm]

7. 1-hydroxy S-ibuprofen-glucuronide diffusion extracellular to periplasm
   1-hydroxy S-ibuprofen-glucuronide [extracellular space] <-> 1-hydroxy S-ibuprofen-glucuronide [periplasm]

8. Glucuronate transport in via proton symport (in),1-hydroxy S-ibuprofen-glucuronide, periplasmatic
   1-hydroxy S-ibuprofen-glucuronide [periplasm] + H+ [periplasm] -> 1-hydroxy S-ibuprofen-glucuronide [cytosol] + H+ [cytosol]

9. beta-glucuronidase reaction product export,1-hydroxy S-ibuprofen, periplasmatic
   1-hydroxy S-ibuprofen [cytosol] -> 1-hydroxy S-ibuprofen [periplasm]

10. 1-hydroxy S-ibuprofen diffusion extracellular to periplasm
   1-hydroxy S-ibuprofen [extracellular space] <-> 1-hydroxy S-ibuprofen [periplasm]

11. 1-OH-midazolam-glucuronide diffusion extracellular to periplasm
   1-OH-midazolam-glucuronide [extracellular space] <-> 1-OH-midazolam-glucuronide [periplasm]

12. Glucuronate transport in via proton symport 1-OH-midazolam-glucuronide, periplasmatic
   1-OH-midazolam-glucuronide [periplasm] + H+ [periplasm] -> 1-OH-midazolam-glucuronide [cytosol] + H+ [cytosol]

13. beta-glucuronidase reaction product export 1-OH-midazolam, periplasmatic
   1-OH-midazolam [cytosol] -> 1-OH-midazolam [periplasm]

14. 1-OH-midazolam diffusion extracellular to periplasm
   1-OH-midazolam [extracellular space] <-> 1-OH-midazolam [periplasm]

15. 2-Dehydro-3-deoxy-D-gluconate diffusion extracellular to periplasm
   2-Dehydro-3-deoxy-D-gluconate [extracellular space] <-> 2-Dehydro-3-deoxy-D-gluconate [periplasm]

16. 2-dehydro-3-deoxy-D-gluconate transport via proton symport, reversible, periplasmatic
   2-Dehydro-3-deoxy-D-gluconate [periplasm] + H+ [periplasm] <-> 2-Dehydro-3-deoxy-D-gluconate [cytosol] + H+ [cytosol]

17. 2-Demethylmenaquinone 8 diffusion extracellular to periplasm
   2-Demethylmenaquinone 8 [extracellular space] <-> 2-Demethylmenaquinone 8 [periplasm]

18. 2-Demethylmenaquinone 8 uptake via ABC transporter, periplasmatic
   2-Demethylmenaquinone 8 [periplasm] + ATP [cytosol] + H2O [cytosol] -> 2-Demethylmenaquinone 8 [cytosol] + ADP [cytosol] + H+ [cytosol] + phosphate [cytosol]

19. 2-hydroxy-atorvastatin-acyl-glucuronide diffusion extracellular to periplasm
   2-hydroxy-atorvastatin-acyl-glucuronide [extracellular space] <-> 2-hydroxy-atorvastatin-acyl-glucuronide [periplasm]

20. Glucuronate transport in via proton symport 2-hydroxy-atorvastatin-acyl-glucuronide, periplasmatic
   2-hydroxy-atorvastatin-acyl-glucuronide [periplasm] + H+ [periplasm] -> 2-hydroxy-atorvastatin-acyl-glucuronide [cytosol] + H+ [cytosol]

21. beta-glucuronidase reaction product export 2-hydroxy-atorvastatin-acid / ortho-hydroxy-atorvastatin acid, periplasmatic
   2-hydroxy-atorvastatin-acid / ortho-hydroxy-atorvastatin acid [cytosol] -> 2-hydroxy-atorvastatin-acid / ortho-hydroxy-atorvastatin acid [periplasm]

22. 2-hydroxy-atorvastatin-acid / ortho-hydroxy-atorvastatin acid diffusion extracellular to periplasm
   2-hydroxy-atorvastatin-acid / ortho-hydroxy-atorvastatin acid [extracellular space] <-> 2-hydroxy-atorvastatin-acid / ortho-hydroxy-atorvastatin acid [periplasm]

23. 2-hydroxy-atorvastatin-lactone-glucuronide diffusion extracellular to periplasm
   2-hydroxy-atorvastatin-lactone-glucuronide [extracellular space] <-> 2-hydroxy-atorvastatin-lactone-glucuronide [periplasm]

24. Glucuronate transport in via proton symport 2-hydroxy-atorvastatin-lactone-glucuronide, periplasmatic
   2-hydroxy-atorvastatin-lactone-glucuronide [periplasm] + H+ [periplasm] -> 2-hydroxy-atorvastatin-lactone-glucuronide [cytosol] + H+ [cytosol]

25. beta-glucuronidase reaction product export 2-hydroxy-atorvastatin-lactone / ortho-hydroxy-atorvastatin lactone, periplasmatic
   2-hydroxy-atorvastatin-lactone / ortho-hydroxy-atorvastatin lactone [cytosol] -> 2-hydroxy-atorvastatin-lactone / ortho-hydroxy-atorvastatin lactone [periplasm]

26. 2-hydroxy-atorvastatin-lactone / ortho-hydroxy-atorvastatin lactone diffusion extracellular to periplasm
   2-hydroxy-atorvastatin-lactone / ortho-hydroxy-atorvastatin lactone [extracellular space] <-> 2-hydroxy-atorvastatin-lactone / ortho-hydroxy-atorvastatin lactone [periplasm]

27. 2-hydroxy S-ibuprofen-glucuronide diffusion extracellular to periplasm
   2-hydroxy S-ibuprofen-glucuronide [extracellular space] <-> 2-hydroxy S-ibuprofen-glucuronide [periplasm]

28. Glucuronate transport in via proton symport (in),2-hydroxy S-ibuprofen-glucuronide, periplasmatic
   2-hydroxy S-ibuprofen-glucuronide [periplasm] + H+ [periplasm] -> 2-hydroxy S-ibuprofen-glucuronide [cytosol] + H+ [cytosol]

29. beta-glucuronidase reaction product export,2-hydroxy-S-ibuprofen, periplasmatic
   2-hydroxy-S-ibuprofen [cytosol] -> 2-hydroxy-S-ibuprofen [periplasm]

30. 2-hydroxy-S-ibuprofen diffusion extracellular to periplasm
   2-hydroxy-S-ibuprofen [extracellular space] <-> 2-hydroxy-S-ibuprofen [periplasm]

31. 2-Hydroxyphenylacetate diffusion extracellular to periplasm
   2-Hydroxyphenylacetate [extracellular space] <-> 2-Hydroxyphenylacetate [periplasm]

32. 2-Hydroxyphenylacetate transport in via proton symport reversible, periplasmatic
   2-Hydroxyphenylacetate [periplasm] + H+ [periplasm] <-> 2-Hydroxyphenylacetate [cytosol] + H+ [cytosol]

33. 2-Oxobutanoate diffusion extracellular to periplasm
   2-Oxobutanoate [extracellular space] <-> 2-Oxobutanoate [periplasm]

34. 2-Oxobutanoate transport via proton symport, reversible, periplasmatic
   2-Oxobutanoate [periplasm] + H+ [periplasm] <-> 2-Oxobutanoate [cytosol] + H+ [cytosol]

35. 2-Hydroxy Carbamazepine Glucuronide diffusion extracellular to periplasm
   2-Hydroxy Carbamazepine Glucuronide [extracellular space] <-> 2-Hydroxy Carbamazepine Glucuronide [periplasm]

36. Glucuronate transport in via proton symport 2-Hydroxy Carbamazepine Glucuronide, periplasmatic
   2-Hydroxy Carbamazepine Glucuronide [periplasm] + H+ [periplasm] -> 2-Hydroxy Carbamazepine Glucuronide [cytosol] + H+ [cytosol]

37. beta-glucuronidase reaction product export 2-Hydroxycarbamazepine, periplasmatic
   2-Hydroxycarbamazepine [cytosol] -> 2-Hydroxycarbamazepine [periplasm]

38. 2-Hydroxycarbamazepine diffusion extracellular to periplasm
   2-Hydroxycarbamazepine [extracellular space] <-> 2-Hydroxycarbamazepine [periplasm]

39. 2-Hydroxymetronidazole Glucuronide diffusion extracellular to periplasm
   2-Hydroxymetronidazole Glucuronide [extracellular space] <-> 2-Hydroxymetronidazole Glucuronide [periplasm]

40. Glucuronate transport in via proton symport 2-Hydroxymetronidazole Glucuronide, periplasmatic
   2-Hydroxymetronidazole Glucuronide [periplasm] + H+ [periplasm] -> 2-Hydroxymetronidazole Glucuronide [cytosol] + H+ [cytosol]

41. beta-glucuronidase reaction product export 2-Hydroxymetronidazole, periplasmatic
   2-Hydroxymetronidazole [cytosol] -> 2-Hydroxymetronidazole [periplasm]

42. 2-Hydroxymetronidazole diffusion extracellular to periplasm
   2-Hydroxymetronidazole [extracellular space] <-> 2-Hydroxymetronidazole [periplasm]

43. (3,4-dihydroxyphenyl)acetate diffusion extracellular to periplasm
   (3,4-dihydroxyphenyl)acetate [extracellular space] <-> (3,4-dihydroxyphenyl)acetate [periplasm]

44. (3,4-dihydroxyphenyl)acetate transport in via proton symport reversible, periplasmatic
   (3,4-dihydroxyphenyl)acetate [periplasm] + H+ [periplasm] <-> (3,4-dihydroxyphenyl)acetate [cytosol] + H+ [cytosol]

45. L-dopa diffusion extracellular to periplasm
   L-dopa [extracellular space] <-> L-dopa [periplasm]

46. L-Dopa/Dopamine antiport, periplasmatic
   L-dopa [periplasm] + Dopamine [cytosol] <-> L-dopa [cytosol] + Dopamine [periplasm]

47. Dopamine diffusion extracellular to periplasm
   Dopamine [extracellular space] <-> Dopamine [periplasm]

48. 3-hydroxy S-ibuprofen-glucuronide diffusion extracellular to periplasm
   3-hydroxy S-ibuprofen-glucuronide [extracellular space] <-> 3-hydroxy S-ibuprofen-glucuronide [periplasm]

49. Glucuronate transport in via proton symport (in),3-hydroxy S-ibuprofen-glucuronide, periplasmatic
   3-hydroxy S-ibuprofen-glucuronide [periplasm] + H+ [periplasm] -> 3-hydroxy S-ibuprofen-glucuronide [cytosol] + H+ [cytosol]

50. beta-glucuronidase reaction product export,3-hydroxy S-ibuprofen, periplasmatic
   3-hydroxy S-ibuprofen [cytosol] -> 3-hydroxy S-ibuprofen [periplasm]

51. 3-hydroxy S-ibuprofen diffusion extracellular to periplasm
   3-hydroxy S-ibuprofen [extracellular space] <-> 3-hydroxy S-ibuprofen [periplasm]

52. 3-Hydroxyphenylacetate diffusion extracellular to periplasm
   3-Hydroxyphenylacetate [extracellular space] <-> 3-Hydroxyphenylacetate [periplasm]

53. 3-Hydroxyphenylacetate transport in via proton symport reversible, periplasmatic
   3-Hydroxyphenylacetate [periplasm] + H+ [periplasm] <-> 3-Hydroxyphenylacetate [cytosol] + H+ [cytosol]

54. beta-glucuronidase reaction product export 3-methoxy-acetaminophen, periplasmatic
   3-methoxy-acetaminophen [cytosol] -> 3-methoxy-acetaminophen [periplasm]

55. 3-methoxy-acetaminophen diffusion extracellular to periplasm
   3-methoxy-acetaminophen [extracellular space] <-> 3-methoxy-acetaminophen [periplasm]

56. 3-Hydroxy Carbamazepine Glucuronide diffusion extracellular to periplasm
   3-Hydroxy Carbamazepine Glucuronide [extracellular space] <-> 3-Hydroxy Carbamazepine Glucuronide [periplasm]

57. Glucuronate transport in via proton symport 3-Hydroxy Carbamazepine Glucuronide, periplasmatic
   3-Hydroxy Carbamazepine Glucuronide [periplasm] + H+ [periplasm] -> 3-Hydroxy Carbamazepine Glucuronide [cytosol] + H+ [cytosol]

58. beta-glucuronidase reaction product export 3-Hydroxycarbamazepine, periplasmatic
   3-Hydroxycarbamazepine [cytosol] -> 3-Hydroxycarbamazepine [periplasm]

59. 3-Hydroxycarbamazepine diffusion extracellular to periplasm
   3-Hydroxycarbamazepine [extracellular space] <-> 3-Hydroxycarbamazepine [periplasm]

60. 3-Hydroxydesloratadine Glucuronide diffusion extracellular to periplasm
   3-Hydroxydesloratadine Glucuronide [extracellular space] <-> 3-Hydroxydesloratadine Glucuronide [periplasm]

61. Glucuronate transport in via proton symport 3-Hydroxydesloratadine Glucuronide, periplasmatic
   3-Hydroxydesloratadine Glucuronide [periplasm] + H+ [periplasm] -> 3-Hydroxydesloratadine Glucuronide [cytosol] + H+ [cytosol]

62. beta-glucuronidase reaction product export 3-Hydroxydesloratadine, periplasmatic
   3-Hydroxydesloratadine [cytosol] -> 3-Hydroxydesloratadine [periplasm]

63. 3-Hydroxydesloratadine diffusion extracellular to periplasm
   3-Hydroxydesloratadine [extracellular space] <-> 3-Hydroxydesloratadine [periplasm]

64. 3-Hydroxy N-Desethylamiodarone Glucuronide (3-Hydroxy_MDEA_Glc) (M15) diffusion extracellular to periplasm
   3-Hydroxy N-Desethylamiodarone Glucuronide (3-Hydroxy_MDEA_Glc) (M15) [extracellular space] <-> 3-Hydroxy N-Desethylamiodarone Glucuronide (3-Hydroxy_MDEA_Glc) (M15) [periplasm]

65. Glucuronate transport in via proton symport 3-Hydroxy N-Desethylamiodarone Glucuronide (3-Hydroxy_MDEA_Glc) (M15), periplasmatic
   3-Hydroxy N-Desethylamiodarone Glucuronide (3-Hydroxy_MDEA_Glc) (M15) [periplasm] + H+ [periplasm] -> 3-Hydroxy N-Desethylamiodarone Glucuronide (3-Hydroxy_MDEA_Glc) (M15) [cytosol] + H+ [cytosol]

66. beta-glucuronidase reaction product export 3-Hydroxy N-Desethylamiodarone (3-Hydroxy_MDEA) (M8), periplasmatic
   3-Hydroxy N-Desethylamiodarone (3-Hydroxy_MDEA) (M8) [cytosol] -> 3-Hydroxy N-Desethylamiodarone (3-Hydroxy_MDEA) (M8) [periplasm]

67. 3-Hydroxy N-Desethylamiodarone (3-Hydroxy_MDEA) (M8) diffusion extracellular to periplasm
   3-Hydroxy N-Desethylamiodarone (3-Hydroxy_MDEA) (M8) [extracellular space] <-> 3-Hydroxy N-Desethylamiodarone (3-Hydroxy_MDEA) (M8) [periplasm]

68. 3-Hydroxymorphinan O-Glucuronide diffusion extracellular to periplasm
   3-Hydroxymorphinan O-Glucuronide [extracellular space] <-> 3-Hydroxymorphinan O-Glucuronide [periplasm]

69. Glucuronate transport in via proton symport 3-Hydroxymorphinan O-Glucuronide, periplasmatic
   3-Hydroxymorphinan O-Glucuronide [periplasm] + H+ [periplasm] -> 3-Hydroxymorphinan O-Glucuronide [cytosol] + H+ [cytosol]

70. beta-glucuronidase reaction product export 3-Hydroxymorphinan, periplasmatic
   3-Hydroxymorphinan [cytosol] -> 3-Hydroxymorphinan [periplasm]

71. 3-Hydroxymorphinan diffusion extracellular to periplasm
   3-Hydroxymorphinan [extracellular space] <-> 3-Hydroxymorphinan [periplasm]

72. 4-Aminobutanoate diffusion extracellular to periplasm
   4-Aminobutanoate [extracellular space] <-> 4-Aminobutanoate [periplasm]

73. 4-aminobutyrate reversible transport in via proton symport, irreversible, periplasmatic
   4-Aminobutanoate [periplasm] + H+ [periplasm] -> 4-Aminobutanoate [cytosol] + H+ [cytosol]

74. 4-aminobutyrate/glutamate antiport, periplasmatic
   4-Aminobutanoate [cytosol] + L-glutamate [periplasm] <-> 4-Aminobutanoate [periplasm] + L-glutamate [cytosol]

75. 4-Aminobenzoate diffusion extracellular to periplasm
   4-Aminobenzoate [extracellular space] <-> 4-Aminobenzoate [periplasm]

76. 4-aminobenzoic acid transport via proton symport, periplasmatic
   4-Aminobenzoate [periplasm] + H+ [periplasm] -> 4-Aminobenzoate [cytosol] + H+ [cytosol]

77. 4-Dehydroxytempol 1-O-Glucuronide diffusion extracellular to periplasm
   4-Dehydroxytempol 1-O-Glucuronide [extracellular space] <-> 4-Dehydroxytempol 1-O-Glucuronide [periplasm]

78. Glucuronate transport in via proton symport 4-Dehydroxytempol 1-O-Glucuronide, periplasmatic
   4-Dehydroxytempol 1-O-Glucuronide [periplasm] + H+ [periplasm] -> 4-Dehydroxytempol 1-O-Glucuronide [cytosol] + H+ [cytosol]

79. beta-glucuronidase reaction product export 4-Dehydroxytempol, periplasmatic
   4-Dehydroxytempol [cytosol] -> 4-Dehydroxytempol [periplasm]

80. 4-Dehydroxytempol diffusion extracellular to periplasm
   4-Dehydroxytempol [extracellular space] <-> 4-Dehydroxytempol [periplasm]

81. 4-OH-midazolam-glucuronide diffusion extracellular to periplasm
   4-OH-midazolam-glucuronide [extracellular space] <-> 4-OH-midazolam-glucuronide [periplasm]

82. Glucuronate transport in via proton symport 4-OH-midazolam-glucuronide, periplasmatic
   4-OH-midazolam-glucuronide [periplasm] + H+ [periplasm] -> 4-OH-midazolam-glucuronide [cytosol] + H+ [cytosol]

83. beta-glucuronidase reaction product export 4-OH-midazolam, periplasmatic
   4-OH-midazolam [cytosol] -> 4-OH-midazolam [periplasm]

84. 4-OH-midazolam diffusion extracellular to periplasm
   4-OH-midazolam [extracellular space] <-> 4-OH-midazolam [periplasm]

85. 4-Hydroxydiclofenac Glucuronide diffusion extracellular to periplasm
   4-Hydroxydiclofenac Glucuronide [extracellular space] <-> 4-Hydroxydiclofenac Glucuronide [periplasm]

86. Glucuronate transport in via proton symport 4-Hydroxydiclofenac Glucuronide, periplasmatic
   4-Hydroxydiclofenac Glucuronide [periplasm] + H+ [periplasm] -> 4-Hydroxydiclofenac Glucuronide [cytosol] + H+ [cytosol]

87. beta-glucuronidase reaction product export 4-Hydroxydiclofenac, periplasmatic
   4-Hydroxydiclofenac [cytosol] -> 4-Hydroxydiclofenac [periplasm]

88. 4-Hydroxydiclofenac diffusion extracellular to periplasm
   4-Hydroxydiclofenac [extracellular space] <-> 4-Hydroxydiclofenac [periplasm]

89. 4-Hydroxybenzyl Ketoprofen Glucuronide diffusion extracellular to periplasm
   4-Hydroxybenzyl Ketoprofen Glucuronide [extracellular space] <-> 4-Hydroxybenzyl Ketoprofen Glucuronide [periplasm]

90. Glucuronate transport in via proton symport 4-Hydroxybenzyl Ketoprofen Glucuronide, periplasmatic
   4-Hydroxybenzyl Ketoprofen Glucuronide [periplasm] + H+ [periplasm] -> 4-Hydroxybenzyl Ketoprofen Glucuronide [cytosol] + H+ [cytosol]

91. beta-glucuronidase reaction product export 4-Hydroxybenzyl Ketoprofen, periplasmatic
   4-Hydroxybenzyl Ketoprofen [cytosol] -> 4-Hydroxybenzyl Ketoprofen [periplasm]

92. 4-Hydroxybenzyl Ketoprofen diffusion extracellular to periplasm
   4-Hydroxybenzyl Ketoprofen [extracellular space] <-> 4-Hydroxybenzyl Ketoprofen [periplasm]

93. 4-Hydroxy Levamisole Glucuronide diffusion extracellular to periplasm
   4-Hydroxy Levamisole Glucuronide [extracellular space] <-> 4-Hydroxy Levamisole Glucuronide [periplasm]

94. Glucuronate transport in via proton symport 4-Hydroxy Levamisole Glucuronide, periplasmatic
   4-Hydroxy Levamisole Glucuronide [periplasm] + H+ [periplasm] -> 4-Hydroxy Levamisole Glucuronide [cytosol] + H+ [cytosol]

95. beta-glucuronidase reaction product export 4-Hydroxy Levamisole (M1), periplasmatic
   4-Hydroxy Levamisole (M1) [cytosol] -> 4-Hydroxy Levamisole (M1) [periplasm]

96. 4-Hydroxy Levamisole (M1) diffusion extracellular to periplasm
   4-Hydroxy Levamisole (M1) [extracellular space] <-> 4-Hydroxy Levamisole (M1) [periplasm]

97. 4-Hydroxymethamphetamine Glucuronide diffusion extracellular to periplasm
   4-Hydroxymethamphetamine Glucuronide [extracellular space] <-> 4-Hydroxymethamphetamine Glucuronide [periplasm]

98. Glucuronate transport in via proton symport 4-Hydroxymethamphetamine Glucuronide, periplasmatic
   4-Hydroxymethamphetamine Glucuronide [periplasm] + H+ [periplasm] -> 4-Hydroxymethamphetamine Glucuronide [cytosol] + H+ [cytosol]

99. beta-glucuronidase reaction product export 4-Hydroxymethamphetamine, periplasmatic
   4-Hydroxymethamphetamine [cytosol] -> 4-Hydroxymethamphetamine [periplasm]

100. 4-Hydroxymethamphetamine diffusion extracellular to periplasm
   4-Hydroxymethamphetamine [extracellular space] <-> 4-Hydroxymethamphetamine [periplasm]

101. 4-Hydroxypropranolol Glucuronide diffusion extracellular to periplasm
   4-Hydroxypropranolol Glucuronide [extracellular space] <-> 4-Hydroxypropranolol Glucuronide [periplasm]

102. Glucuronate transport in via proton symport 4-Hydroxypropranolol Glucuronide, periplasmatic
   4-Hydroxypropranolol Glucuronide [periplasm] + H+ [periplasm] -> 4-Hydroxypropranolol Glucuronide [cytosol] + H+ [cytosol]

103. beta-glucuronidase reaction product export 4-Hydroxypropanolol, periplasmatic
   4-Hydroxypropanolol [cytosol] -> 4-Hydroxypropanolol [periplasm]

104. 4-Hydroxypropanolol diffusion extracellular to periplasm
   4-Hydroxypropanolol [extracellular space] <-> 4-Hydroxypropanolol [periplasm]

105. 4-Hydroxy Triazolam Glucuronide diffusion extracellular to periplasm
   4-Hydroxy Triazolam Glucuronide [extracellular space] <-> 4-Hydroxy Triazolam Glucuronide [periplasm]

106. Glucuronate transport in via proton symport 4-Hydroxy Triazolam Glucuronide, periplasmatic
   4-Hydroxy Triazolam Glucuronide [periplasm] + H+ [periplasm] -> 4-Hydroxy Triazolam Glucuronide [cytosol] + H+ [cytosol]

107. beta-glucuronidase reaction product export 4-Hydroxytriazolam, periplasmatic
   4-Hydroxytriazolam [cytosol] -> 4-Hydroxytriazolam [periplasm]

108. 4-Hydroxytriazolam diffusion extracellular to periplasm
   4-Hydroxytriazolam [extracellular space] <-> 4-Hydroxytriazolam [periplasm]

109. 4-Hydroxyvoriconazole Glucuronide diffusion extracellular to periplasm
   4-Hydroxyvoriconazole Glucuronide [extracellular space] <-> 4-Hydroxyvoriconazole Glucuronide [periplasm]

110. Glucuronate transport in via proton symport 4-Hydroxyvoriconazole Glucuronide, periplasmatic
   4-Hydroxyvoriconazole Glucuronide [periplasm] + H+ [periplasm] -> 4-Hydroxyvoriconazole Glucuronide [cytosol] + H+ [cytosol]

111. beta-glucuronidase reaction product export 4-Hydroxyvoriconazole, periplasmatic
   4-Hydroxyvoriconazole [cytosol] -> 4-Hydroxyvoriconazole [periplasm]

112. 4-Hydroxyvoriconazole diffusion extracellular to periplasm
   4-Hydroxyvoriconazole [extracellular space] <-> 4-Hydroxyvoriconazole [periplasm]

113. 5-aminosalicylic acid (Mesalamine) diffusion extracellular to periplasm
   5-Aminosalicylic Acid (Mesalamine) [extracellular space] <-> 5-Aminosalicylic Acid (Mesalamine) [periplasm]

114. 5-aminosalicylic acid permease, periplasmatic
   5-Aminosalicylic Acid (Mesalamine) [periplasm] <-> 5-Aminosalicylic Acid (Mesalamine) [cytosol]

115. 5-Fluorouracil diffusion extracellular to periplasm
   5-Fluorouracil [extracellular space] <-> 5-Fluorouracil [periplasm]

116. 5-Fluorouracil transport via Faciliated Diffusion, periplasmatic
   5-Fluorouracil [periplasm] <-> 5-Fluorouracil [cytosol]

117. 5-Methyltetrahydrofolate diffusion extracellular to periplasm
   5-Methyltetrahydrofolate [extracellular space] <-> 5-Methyltetrahydrofolate [periplasm]

118. 5-hydroxy-fluvastatin-glucuronide diffusion extracellular to periplasm
   5-hydroxy-fluvastatin-glucuronide [extracellular space] <-> 5-hydroxy-fluvastatin-glucuronide [periplasm]

119. Glucuronate transport in via proton symport 5-hydroxy-fluvastatin-glucuronide, periplasmatic
   5-hydroxy-fluvastatin-glucuronide [periplasm] + H+ [periplasm] -> 5-hydroxy-fluvastatin-glucuronide [cytosol] + H+ [cytosol]

120. beta-glucuronidase reaction product export 5-hydroxy-fluvastatin, periplasmatic
   5-hydroxy-fluvastatin [cytosol] -> 5-hydroxy-fluvastatin [periplasm]

121. 5-hydroxy-fluvastatin diffusion extracellular to periplasm
   5-hydroxy-fluvastatin [extracellular space] <-> 5-hydroxy-fluvastatin [periplasm]

122. 5-Hydroxy-Sulfapyridine-O-Glucuronide diffusion extracellular to periplasm
   5-Hydroxy-Sulfapyridine-O-Glucuronide [extracellular space] <-> 5-Hydroxy-Sulfapyridine-O-Glucuronide [periplasm]

123. Glucuronate transport in via proton symport 5-Hydroxy-Sulfapyridine-O-Glucuronide, periplasmatic
   5-Hydroxy-Sulfapyridine-O-Glucuronide [periplasm] + H+ [periplasm] -> 5-Hydroxy-Sulfapyridine-O-Glucuronide [cytosol] + H+ [cytosol]

124. beta-glucuronidase reaction product export 5-Hydroxy-Sulfapyridine, periplasmatic
   5-Hydroxy-Sulfapyridine [cytosol] -> 5-Hydroxy-Sulfapyridine [periplasm]

125. 5-Hydroxy-Sulfapyridine diffusion extracellular to periplasm
   5-Hydroxy-Sulfapyridine [extracellular space] <-> 5-Hydroxy-Sulfapyridine [periplasm]

126. 6-beta-OH-gliclazide-glucuronide diffusion extracellular to periplasm
   6-beta-OH-gliclazide-glucuronide [extracellular space] <-> 6-beta-OH-gliclazide-glucuronide [periplasm]

127. Glucuronate transport in via proton symport 6-beta-OH-gliclazide-glucuronide, periplasmatic
   6-beta-OH-gliclazide-glucuronide [periplasm] + H+ [periplasm] -> 6-beta-OH-gliclazide-glucuronide [cytosol] + H+ [cytosol]

128. beta-glucuronidase reaction product export 6-beta-OH-gliclazide, periplasmatic
   6-beta-OH-gliclazide [cytosol] -> 6-beta-OH-gliclazide [periplasm]

129. 6-beta-OH-gliclazide diffusion extracellular to periplasm
   6-beta-OH-gliclazide [extracellular space] <-> 6-beta-OH-gliclazide [periplasm]

130. 6-hydroxy-fluvastatin-glucuronide diffusion extracellular to periplasm
   6-hydroxy-fluvastatin-glucuronide [extracellular space] <-> 6-hydroxy-fluvastatin-glucuronide [periplasm]

131. Glucuronate transport in via proton symport 6-hydroxy-fluvastatin-glucuronide, periplasmatic
   6-hydroxy-fluvastatin-glucuronide [periplasm] + H+ [periplasm] -> 6-hydroxy-fluvastatin-glucuronide [cytosol] + H+ [cytosol]

132. beta-glucuronidase reaction product export 6-hydroxy-fluvastatin, periplasmatic
   6-hydroxy-fluvastatin [cytosol] -> 6-hydroxy-fluvastatin [periplasm]

133. 6-hydroxy-fluvastatin diffusion extracellular to periplasm
   6-hydroxy-fluvastatin [extracellular space] <-> 6-hydroxy-fluvastatin [periplasm]

134. 7-Aminoclonazepam diffusion extracellular to periplasm
   7-Aminoclonazepam [extracellular space] <-> 7-Aminoclonazepam [periplasm]

135. 7-beta-OH-gliclazide-glucuronide diffusion extracellular to periplasm
   7-beta-OH-gliclazide-glucuronide [extracellular space] <-> 7-beta-OH-gliclazide-glucuronide [periplasm]

136. Glucuronate transport in via proton symport (in),7-beta-OH-gliclazide-glucuronide, periplasmatic
   7-beta-OH-gliclazide-glucuronide [periplasm] + H+ [periplasm] -> 7-beta-OH-gliclazide-glucuronide [cytosol] + H+ [cytosol]

137. beta-glucuronidase reaction product export,7-beta-OH-gliclazide, periplasmatic
   7-beta-OH-gliclazide [cytosol] -> 7-beta-OH-gliclazide [periplasm]

138. 7-beta-OH-gliclazide diffusion extracellular to periplasm
   7-beta-OH-gliclazide [extracellular space] <-> 7-beta-OH-gliclazide [periplasm]

139. 7-Dehydrochenodeoxycholate diffusion extracellular to periplasm
   7-Dehydrochenodeoxycholate [extracellular space] <-> 7-Dehydrochenodeoxycholate [periplasm]

140. 3alpha,12alpha-Dihydroxy-7-oxo-5beta-cholanate diffusion extracellular to periplasm
   3alpha,12alpha-Dihydroxy-7-oxo-5beta-cholanate [extracellular space] <-> 3alpha,12alpha-Dihydroxy-7-oxo-5beta-cholanate [periplasm]

141. Bile acid transport, 7-Dehydrocholate, periplasmatic
   3alpha,12alpha-Dihydroxy-7-oxo-5beta-cholanate [periplasm] + H+ [periplasm] <-> 3alpha,12alpha-Dihydroxy-7-oxo-5beta-cholanate [cytosol] + H+ [cytosol]

142. 7-hydroxy-Efavirenz Glucuronide diffusion extracellular to periplasm
   7-hydroxy-Efavirenz Glucuronide [extracellular space] <-> 7-hydroxy-Efavirenz Glucuronide [periplasm]

143. Glucuronate transport in via proton symport 7-hydroxy-Efavirenz Glucuronide, periplasmatic
   7-hydroxy-Efavirenz Glucuronide [periplasm] + H+ [periplasm] -> 7-hydroxy-Efavirenz Glucuronide [cytosol] + H+ [cytosol]

144. beta-glucuronidase reaction product export 7-hydroxy-Efavirenz, periplasmatic
   7-hydroxy-Efavirenz [cytosol] -> 7-hydroxy-Efavirenz [periplasm]

145. 7-hydroxy-Efavirenz diffusion extracellular to periplasm
   7-hydroxy-Efavirenz [extracellular space] <-> 7-hydroxy-Efavirenz [periplasm]

146. 8,14-Dihydroxyefavirenz Glucuronide diffusion extracellular to periplasm
   8,14-Dihydroxyefavirenz Glucuronide [extracellular space] <-> 8,14-Dihydroxyefavirenz Glucuronide [periplasm]

147. Glucuronate transport in via proton symport 8 14-Dihydroxyefavirenz Glucuronide, periplasmatic
   8,14-Dihydroxyefavirenz Glucuronide [periplasm] + H+ [periplasm] -> 8,14-Dihydroxyefavirenz Glucuronide [cytosol] + H+ [cytosol]

148. beta-glucuronidase reaction product export 8 14-Dihydroxyefavirenz, periplasmatic
   8,14-Dihydroxyefavirenz [cytosol] -> 8,14-Dihydroxyefavirenz [periplasm]

149. 8,14-Dihydroxyefavirenz diffusion extracellular to periplasm
   8,14-Dihydroxyefavirenz [extracellular space] <-> 8,14-Dihydroxyefavirenz [periplasm]

150. 8-hydroxy-Efavirenz Glucuronide diffusion extracellular to periplasm
   8-hydroxy-Efavirenz Glucuronide [extracellular space] <-> 8-hydroxy-Efavirenz Glucuronide [periplasm]

151. Glucuronate transport in via proton symport 8-hydroxy-Efavirenz Glucuronide, periplasmatic
   8-hydroxy-Efavirenz Glucuronide [periplasm] + H+ [periplasm] -> 8-hydroxy-Efavirenz Glucuronide [cytosol] + H+ [cytosol]

152. beta-glucuronidase reaction product export 8-hydroxy-Efavirenz, periplasmatic
   8-hydroxy-Efavirenz [cytosol] -> 8-hydroxy-Efavirenz [periplasm]

153. 8-hydroxy-Efavirenz diffusion extracellular to periplasm
   8-hydroxy-Efavirenz [extracellular space] <-> 8-hydroxy-Efavirenz [periplasm]

154. N-Acetyl-5-Aminosalicylic Acid permease, periplasmatic
   N-Acetyl-5-Aminosalicylic Acid [cytosol] <-> N-Acetyl-5-Aminosalicylic Acid [periplasm]

155. N-Acetyl-5-Aminosalicylic Acid diffusion extracellular to periplasm
   N-Acetyl-5-Aminosalicylic Acid [extracellular space] <-> N-Acetyl-5-Aminosalicylic Acid [periplasm]

156. acetaldehyde diffusion extracellular to periplasm
   Acetaldehyde [extracellular space] <-> Acetaldehyde [periplasm]

157. Acetaldehyde Reversible Transport, periplasmatic
   Acetaldehyde [periplasm] <-> Acetaldehyde [cytosol]

158. N-acetyl-D-glucosamine diffusion extracellular to periplasm
   N-acetyl-D-glucosamine [extracellular space] <-> N-acetyl-D-glucosamine [periplasm]

159. N-Acetyl-D-glucosamine transport via PEP:Pyr PTS, periplasmatic
   N-acetyl-D-glucosamine [periplasm] + Phosphoenolpyruvate [cytosol] -> N-acetyl-D-glucosamine 6-phosphate(2-) [cytosol] + Pyruvate [cytosol]

160. N-Acetylisoniazid permease, periplasmatic
   N-Acetylisoniazid [cytosol] <-> N-Acetylisoniazid [periplasm]

161. N-Acetylisoniazid diffusion extracellular to periplasm
   N-Acetylisoniazid [extracellular space] <-> N-Acetylisoniazid [periplasm]

162. Acetaminophen glucuronide diffusion extracellular to periplasm
   Acetaminophen glucuronide [extracellular space] <-> Acetaminophen glucuronide [periplasm]

163. Glucuronate transport in via proton symport Acetaminophen glucuronide, periplasmatic
   Acetaminophen glucuronide [periplasm] + H+ [periplasm] -> Acetaminophen glucuronide [cytosol] + H+ [cytosol]

164. Acetaminophen Glucuronide diffusion extracellular to periplasm
   Acetaminophen Glucuronide [extracellular space] <-> Acetaminophen Glucuronide [periplasm]

165. Glucuronate transport in via proton symport Acetaminophen Glucuronide, periplasmatic
   Acetaminophen Glucuronide [periplasm] + H+ [periplasm] -> Acetaminophen Glucuronide [cytosol] + H+ [cytosol]

166. beta-glucuronidase reaction product export Acetaminophen, periplasmatic
   acetaminophen/ paracetamol [cytosol] -> acetaminophen/ paracetamol [periplasm]

167. acetaminophen/ paracetamol diffusion extracellular to periplasm
   acetaminophen/ paracetamol [extracellular space] <-> acetaminophen/ paracetamol [periplasm]

168. Acetyl 4-Aminobenzoylglycine Glucuronide diffusion extracellular to periplasm
   Acetyl 4-Aminobenzoylglycine Glucuronide [extracellular space] <-> Acetyl 4-Aminobenzoylglycine Glucuronide [periplasm]

169. Glucuronate transport in via proton symport Acetyl 4-Aminobenzoylglycine Glucuronide, periplasmatic
   Acetyl 4-Aminobenzoylglycine Glucuronide [periplasm] + H+ [periplasm] -> Acetyl 4-Aminobenzoylglycine Glucuronide [cytosol] + H+ [cytosol]

170. beta-glucuronidase reaction product export Acetyl 4-Aminobenzoylglycine, periplasmatic
   Acetyl 4-Aminobenzoylglycine [cytosol] -> Acetyl 4-Aminobenzoylglycine [periplasm]

171. Acetyl 4-Aminobenzoylglycine diffusion extracellular to periplasm
   Acetyl 4-Aminobenzoylglycine [extracellular space] <-> Acetyl 4-Aminobenzoylglycine [periplasm]

172. acetate diffusion extracellular to periplasm
   Acetate [extracellular space] <-> Acetate [periplasm]

173. acetate transporter, periplasmatic
   Acetate [periplasm] <-> Acetate [cytosol]

174. Adenosine diffusion extracellular to periplasm
   Adenosine [extracellular space] <-> Adenosine [periplasm]

175. Adenosine Transport Cnt3, periplasmatic
   Adenosine [periplasm] + H+ [periplasm] <-> Adenosine [cytosol] + H+ [cytosol]

176. Adenosylcobalamin diffusion extracellular to periplasm
   Adenosylcobalamin [extracellular space] <-> Adenosylcobalamin [periplasm]

177. Adenosylcobalamin transport via ABC system, periplasmatic
   Adenosylcobalamin [periplasm] + ATP [cytosol] + H2O [cytosol] -> Adenosylcobalamin [cytosol] + ADP [cytosol] + H+ [cytosol] + phosphate [cytosol]

178. Release of B12 by SIMPle Diffusion, periplasmatic
   Adenosylcobalamin [cytosol] -> Adenosylcobalamin [periplasm]

179. 2-Oxoglutarate diffusion extracellular to periplasm
   2-Oxoglutarate [extracellular space] <-> 2-Oxoglutarate [periplasm]

180. 2-oxoglutarate reversible transport via symport, periplasmatic
   2-Oxoglutarate [periplasm] + H+ [periplasm] <-> 2-Oxoglutarate [cytosol] + H+ [cytosol]

181. L-alanyl-L-aspartate diffusion extracellular to periplasm
   L-alanyl-L-aspartate [extracellular space] <-> L-alanyl-L-aspartate [periplasm]

182. L-alanyl-L-aspartate transport via ABC system, periplasmatic
   L-alanyl-L-aspartate [periplasm] + ATP [cytosol] + H2O [cytosol] -> ADP [cytosol] + L-alanyl-L-aspartate [cytosol] + H+ [cytosol] + phosphate [cytosol]

183. L-alanyl-L-glutamine diffusion extracellular to periplasm
   L-alanyl-L-glutamine [extracellular space] <-> L-alanyl-L-glutamine [periplasm]

184. L-alanyl-L-glutamine transport via ABC system, periplasmatic
   L-alanyl-L-glutamine [periplasm] + ATP [cytosol] + H2O [cytosol] -> ADP [cytosol] + L-alanyl-L-glutamine [cytosol] + H+ [cytosol] + phosphate [cytosol]

185. L-alanyl-L-glutamate diffusion extracellular to periplasm
   L-alanyl-L-glutamate [extracellular space] <-> L-alanyl-L-glutamate [periplasm]

186. L-alanyl-L-glutamate transport via ABC system, periplasmatic
   L-alanyl-L-glutamate [periplasm] + ATP [cytosol] + H2O [cytosol] -> ADP [cytosol] + L-alanyl-L-glutamate [cytosol] + H+ [cytosol] + phosphate [cytosol]

187. L-alanylglycine diffusion extracellular to periplasm
   L-alanylglycine [extracellular space] <-> L-alanylglycine [periplasm]

188. L-alanylglycine transport via ABC system, periplasmatic
   L-alanylglycine [periplasm] + ATP [cytosol] + H2O [cytosol] -> ADP [cytosol] + L-alanylglycine [cytosol] + H+ [cytosol] + phosphate [cytosol]

189. L-alanyl-L-histidine diffusion extracellular to periplasm
   L-alanyl-L-histidine [extracellular space] <-> L-alanyl-L-histidine [periplasm]

190. L-alanyl-L-histidine transport via ABC system, periplasmatic
   L-alanyl-L-histidine [periplasm] + ATP [cytosol] + H2O [cytosol] -> ADP [cytosol] + L-alanyl-L-histidine [cytosol] + H+ [cytosol] + phosphate [cytosol]

191. L-alanyl-L-leucine diffusion extracellular to periplasm
   L-alanyl-L-leucine [extracellular space] <-> L-alanyl-L-leucine [periplasm]

192. L-alanyl-L-leucine transport via ABC system, periplasmatic
   L-alanyl-L-leucine [periplasm] + ATP [cytosol] + H2O [cytosol] -> ADP [cytosol] + L-alanyl-L-leucine [cytosol] + H+ [cytosol] + phosphate [cytosol]

193. L-alanyl-L-threonine diffusion extracellular to periplasm
   L-alanyl-L-threonine [extracellular space] <-> L-alanyl-L-threonine [periplasm]

194. L-alanyl-L-threonine transport via ABC system, periplasmatic
   L-alanyl-L-threonine [periplasm] + ATP [cytosol] + H2O [cytosol] -> ADP [cytosol] + L-alanyl-L-threonine [cytosol] + H+ [cytosol] + phosphate [cytosol]

195. D-alanine diffusion extracellular to periplasm
   D-alanine [extracellular space] <-> D-alanine [periplasm]

196. D-Alanine Transport via Proton Symport, periplasmatic
   D-alanine [periplasm] + H+ [periplasm] <-> D-alanine [cytosol] + H+ [cytosol]

197. L-alanine diffusion extracellular to periplasm
   L-alanine [extracellular space] <-> L-alanine [periplasm]

198. Transport of Alanine via Pat4, periplasmatic
   L-alanine [periplasm] <-> L-alanine [cytosol]

199. L-alanine transport in via proton symport, periplasmatic
   L-alanine [periplasm] + H+ [periplasm] -> L-alanine [cytosol] + H+ [cytosol]

200. Allantoin diffusion extracellular to periplasm
   Allantoin [extracellular space] <-> Allantoin [periplasm]

201. Allatoin transport in via proton symport, periplasmatic
   Allantoin [periplasm] + H+ [periplasm] <-> Allantoin [cytosol] + H+ [cytosol]

202. 4-Hydroxyalprazolam Glucuronide diffusion extracellular to periplasm
   4-Hydroxyalprazolam Glucuronide [extracellular space] <-> 4-Hydroxyalprazolam Glucuronide [periplasm]

203. Glucuronate transport in via proton symport 4-Hydroxyalprazolam Glucuronide, periplasmatic
   4-Hydroxyalprazolam Glucuronide [periplasm] + H+ [periplasm] -> 4-Hydroxyalprazolam Glucuronide [cytosol] + H+ [cytosol]

204. beta-glucuronidase reaction product export 4-Hydroxyalprazolam, periplasmatic
   4-Hydroxyalprazolam [cytosol] -> 4-Hydroxyalprazolam [periplasm]

205. 4-Hydroxyalprazolam diffusion extracellular to periplasm
   4-Hydroxyalprazolam [extracellular space] <-> 4-Hydroxyalprazolam [periplasm]

206. Alpha-Hydroxyalprazolam Glucuronide diffusion extracellular to periplasm
   Alpha-Hydroxyalprazolam Glucuronide [extracellular space] <-> Alpha-Hydroxyalprazolam Glucuronide [periplasm]

207. Glucuronate transport in via proton symport Alpha-Hydroxyalprazolam Glucuronide, periplasmatic
   Alpha-Hydroxyalprazolam Glucuronide [periplasm] + H+ [periplasm] -> Alpha-Hydroxyalprazolam Glucuronide [cytosol] + H+ [cytosol]

208. beta-glucuronidase reaction product export Alpha-Hydroxyalprazolam, periplasmatic
   Alpha-Hydroxyalprazolam [cytosol] -> Alpha-Hydroxyalprazolam [periplasm]

209. Alpha-Hydroxyalprazolam diffusion extracellular to periplasm
   Alpha-Hydroxyalprazolam [extracellular space] <-> Alpha-Hydroxyalprazolam [periplasm]

210. Desmethylalfentanil Glucuronide (AM14 Glucuronide) diffusion extracellular to periplasm
   Desmethylalfentanil Glucuronide (AM14 Glucuronide) [extracellular space] <-> Desmethylalfentanil Glucuronide (AM14 Glucuronide) [periplasm]

211. Glucuronate transport in via proton symport Desmethylalfentanil Glucuronide (AM14 Glucuronide), periplasmatic
   Desmethylalfentanil Glucuronide (AM14 Glucuronide) [periplasm] + H+ [periplasm] -> Desmethylalfentanil Glucuronide (AM14 Glucuronide) [cytosol] + H+ [cytosol]

212. beta-glucuronidase reaction product export Desmethylalfentanil (AM14), periplasmatic
   Desmethylalfentanil (AM14) [cytosol] -> Desmethylalfentanil (AM14) [periplasm]

213. Desmethylalfentanil (AM14) diffusion extracellular to periplasm
   Desmethylalfentanil (AM14) [extracellular space] <-> Desmethylalfentanil (AM14) [periplasm]

Subsystem: Transport, periplasmatic